Lactobacillus sp. HMSC061B07 (Tjmoutinho/Lactobacillus): Tryptophan metabolism
Organism: Lactobacillus sp. HMSC061B07
4 reactions and 3 genes.
The model file names no subsystems; reactions are grouped by the subsystem or pathway that their identifiers have in BiGG, VMH, KEGG or MetaCyc, so a group may be only a fragment of its pathway.

- H2O + NADP + 5-(2'-Formylethyl)-4,6-dihydroxypicolinate ⇌ NADPH + 2 H+ + 5-(2'-Carboxyethyl)-4,6-dihydroxypicolinate in the cytosol. rxn03366 (EC 1.2.1.-), encoded by 1739373_._3_._peg_._1137.
- H2O + NAD + 5-(2'-Formylethyl)-4,6-dihydroxypicolinate ⇌ NADH + 2 H+ + 5-(2'-Carboxyethyl)-4,6-dihydroxypicolinate in the cytosol. rxn03365 (EC 1.2.1.-), encoded by 1739373_._3_._peg_._1137.
- NAD + CoA + H+ + 2-Oxoadipate ⇌ NADH + CO2 + Glutaryl-CoA in the cytosol. 2-oxoadipate dehydrogenase complex (EC 1.2.4.2, 1.8.1.4, 2.3.1.61), encoded by 1739373_._3_._peg_._2160.
- H2O + Indole-3-acetamide → NH3 + Indoleacetate in the cytosol. Indole-3-acetamide amidohydrolase (EC 3.5.1.4), encoded by 1739373_._3_._peg_._1607.

Genes: 1739373_._3_._peg_._1137, 1739373_._3_._peg_._2160, 1739373_._3_._peg_._1607